Fatty acid synthesis in Limosilactobacillus reuteri MM2-3
Subsystem of Lactobacillus_reuteri_MM2_3_ (opencobra/cobratoolbox), a genome-scale metabolic model of Limosilactobacillus reuteri MM2-3. It holds 115 reactions and 7 genes.

- H+ + Malonyl-[acyl-carrier protein] + 2-methylpropionyl-ACP,isobutyryl-ACP -> acyl carrier protein + 4-methyl-3-oxo-pentanoyl-ACP + CO2 in the cytosol. 2-methylpropionyl-ACPmalonyl-[acyl-carrier-protein] C-acyltransferase (decarboxylating), encoded by 585517.3.peg.896 and 585517.3.peg.900.
- H+ + NADPH + 4-methyl-3-oxo-pentanoyl-ACP <-> 4-methyl-3-hydroxy-pentanoyl-ACP + NADP+ in the cytosol. 4-methyl-3-oxo-pentanoyl-ACPNADP+ oxidoreductase, encoded by 585517.3.peg.897.
- 4-methyl-3-hydroxy-pentanoyl-ACP -> H2O + 4-methyl-trans-pent-2-enoyl-ACP in the cytosol. 4-methyl-3-hydroxy-pentanoyl-ACP hydro-lyase, encoded by 585517.3.peg.894 or 585517.3.peg.902.
- H+ + NADH + 4-methyl-trans-pent-2-enoyl-ACP -> NAD+ + 4-methyl-pentanoyl-ACP in the cytosol. 4-methyl-trans-pent-2-enoyl-ACPNAD+ oxidoreductase (A-specific), encoded by 585517.3.peg.890.
- H+ + Malonyl-[acyl-carrier protein] + 4-methyl-pentanoyl-ACP -> acyl carrier protein + 6-methyl-3-oxo-heptanoyl-ACP + CO2 in the cytosol. 4-methyl-pentanoyl-ACPmalonyl-[acyl-carrier-protein] C-acyltransferase (decarboxylating), encoded by 585517.3.peg.896 and 585517.3.peg.900.
- H+ + NADPH + 6-methyl-3-oxo-heptanoyl-ACP <-> 6-methyl-3-hydroxy-heptanoyl-ACP + NADP+ in the cytosol. 6-methyl-3-oxo-heptanoyl-ACPNADP+ oxidoreductase, encoded by 585517.3.peg.897.
- 6-methyl-3-hydroxy-heptanoyl-ACP -> H2O + 6-methyl-trans-hept-2-enoyl-ACP in the cytosol. 6-methyl-3-hydroxy-heptanoyl-ACP hydro-lyase, encoded by 585517.3.peg.894 or 585517.3.peg.902.
- H+ + NADH + 6-methyl-trans-hept-2-enoyl-ACP -> NAD+ + 6-methyl-heptanoyl-ACP in the cytosol. 6-methyl-trans-hept-2-enoyl-ACPNAD+ oxidoreductase (A-specific), encoded by 585517.3.peg.890.
- H+ + Malonyl-[acyl-carrier protein] + 6-methyl-heptanoyl-ACP -> acyl carrier protein + 8-methyl-3-oxo-nonanoyl-ACP + CO2 in the cytosol. 6-methyl-heptanoyl-ACPmalonyl-[acyl-carrier-protein] C-acyltransferase (decarboxylating), encoded by 585517.3.peg.896 and 585517.3.peg.900.
- H+ + NADPH + 8-methyl-3-oxo-nonanoyl-ACP <-> 8-methyl-3-hydroxy-nonanoyl-ACP + NADP+ in the cytosol. 8-methyl-3-oxo-nonanoyl-ACPNADP+ oxidoreductase, encoded by 585517.3.peg.897.
- 8-methyl-3-hydroxy-nonanoyl-ACP -> H2O + 8-methyl-trans-non-2-enoyl-ACP in the cytosol. 8-methyl-3-hydroxy-nonanoyl-ACP hydro-lyase, encoded by 585517.3.peg.894 or 585517.3.peg.902.
- H+ + NADH + 8-methyl-trans-non-2-enoyl-ACP -> NAD+ + 8-methyl-nonanoyl-ACP in the cytosol. 8-methyl-trans-non-2-enoyl-ACPNAD+ oxidoreductase (A-specific), encoded by 585517.3.peg.890.
- H+ + Malonyl-[acyl-carrier protein] + 8-methyl-nonanoyl-ACP -> acyl carrier protein + 10-methyl-3-oxo-undecanoyl-ACP + CO2 in the cytosol. 8-methyl-nonanoyl-ACPmalonyl-[acyl-carrier-protein] C-acyltransferase (decarboxylating), encoded by 585517.3.peg.896 and 585517.3.peg.900.
- H+ + NADPH + 10-methyl-3-oxo-undecanoyl-ACP <-> 10-methyl-3-hydroxy-undecanoyl-ACP + NADP+ in the cytosol. 10-methyl-3-oxo-undecanoyl-ACPNADP+ oxidoreductase, encoded by 585517.3.peg.897.
- 10-methyl-3-hydroxy-undecanoyl-ACP -> H2O + 10-methyl-trans-undec-2-enoyl-ACP in the cytosol. 10-methyl-3-hydroxy-undecanoyl-ACP hydro-lyase, encoded by 585517.3.peg.894 or 585517.3.peg.902.
- H+ + NADH + 10-methyl-trans-undec-2-enoyl-ACP -> NAD+ + 10-methyl-undecanoyl-ACP in the cytosol. 10-methyl-trans-undec-2-enoyl-ACPNAD+ oxidoreductase (A-specific), encoded by 585517.3.peg.890.
- H+ + Malonyl-[acyl-carrier protein] + 10-methyl-undecanoyl-ACP -> acyl carrier protein + 12-methyl-3-oxo-tridecanoyl-ACP + CO2 in the cytosol. 10-methyl-undecanoyl-ACPmalonyl-[acyl-carrier-protein] C-acyltransferase (decarboxylating), encoded by 585517.3.peg.896 and 585517.3.peg.900.
- H+ + NADPH + 12-methyl-3-oxo-tridecanoyl-ACP <-> 12-methyl-3-hydroxy-tridecanoyl-ACP + NADP+ in the cytosol. 12-methyl-3-oxo-tridecanoyl-ACPNADP+ oxidoreductase, encoded by 585517.3.peg.897.
- 12-methyl-3-hydroxy-tridecanoyl-ACP -> H2O + 12-methyl-trans-tridec-2-enoyl-ACP in the cytosol. 12-methyl-3-hydroxy-tridecanoyl-ACP hydro-lyase, encoded by 585517.3.peg.894 or 585517.3.peg.902.
- H+ + NADH + 12-methyl-trans-tridec-2-enoyl-ACP -> NAD+ + 12-methyl-tridecanoyl-ACP in the cytosol. 12-methyl-trans-tridec-2-enoyl-ACPNAD+ oxidoreductase (A-specific), encoded by 585517.3.peg.890.
- H+ + Malonyl-[acyl-carrier protein] + 12-methyl-tridecanoyl-ACP -> acyl carrier protein + 14-methyl-3-oxo-pentadecanoyl-ACP + CO2 in the cytosol. 12-methyl-tridecanoyl-ACPmalonyl-[acyl-carrier-protein] C-acyltransferase (decarboxylating), encoded by 585517.3.peg.896 and 585517.3.peg.900.
- H+ + NADPH + 14-methyl-3-oxo-pentadecanoyl-ACP <-> 14-methyl-3-hydroxy-pentadecanoyl-ACP + NADP+ in the cytosol. 14-methyl-3-oxo-pentadecanoyl-ACPNADP+ oxidoreductase, encoded by 585517.3.peg.897.
- 14-methyl-3-hydroxy-pentadecanoyl-ACP -> H2O + 14-methyl-trans-pentadec-2-enoyl-ACP in the cytosol. 14-methyl-3-hydroxy-pentadecanoyl-ACP hydro-lyase, encoded by 585517.3.peg.894 or 585517.3.peg.902.
- H+ + NADH + 14-methyl-trans-pentadec-2-enoyl-ACP -> NAD+ + 14-methyl-pentadecanoyl-ACP in the cytosol. 14-methyl-trans-pentadec-2-enoyl-ACPNAD+ oxidoreductase (A-specific), encoded by 585517.3.peg.890.
- acyl carrier protein + ATP + laurate -> Dodecanoyl-ACP (n-C12:0ACP) + AMP + Diphosphate in the cytosol. acyl-[acyl-carrier-protein] synthetase  (n-C12:0) (EC 6.2.1.), no gene assigned.
- H+ + Malonyl-[acyl-carrier protein] + Dodecanoyl-ACP (n-C12:0ACP) -> acyl carrier protein + 3-Oxotetradecanoyl-[acyl-carrier protein] + CO2 in the cytosol. 3-oxoacyl-[acyl-carrier-protein] synthase (n-C14:0) (EC 2.3.1.86), encoded by 585517.3.peg.896 and 585517.3.peg.900.
- H+ + NADPH + 3-Oxotetradecanoyl-[acyl-carrier protein] <-> (R)-3-Hydroxytetradecanoyl-[acyl-carrier protein] + NADP+ in the cytosol. 3-oxoacyl-[acyl-carrier-protein] reductase (n-C14:0) (EC 1.1.1.100, 2.3.1.-, 2.3.1.85), encoded by 585517.3.peg.897.
- (R)-3-Hydroxytetradecanoyl-[acyl-carrier protein] -> H2O + trans-Tetradec-2-enoyl-[acyl-carrier protein] in the cytosol. 3-hydroxyacyl-[acyl-carrier-protein] dehydratase (n-C14:0) (EC 2.3.1.-, 2.3.1.85, 2.3.1.86), encoded by 585517.3.peg.894 or 585517.3.peg.902.
- H+ + NADH + trans-Tetradec-2-enoyl-[acyl-carrier protein] -> NAD+ + Myristoyl-ACP (n-C14:0ACP) in the cytosol. enoyl-[acyl-carrier-protein] reductase (NADH) (n-C14:0) (EC 2.3.1.-), encoded by 585517.3.peg.890.
- H+ + Malonyl-[acyl-carrier protein] + Myristoyl-ACP (n-C14:0ACP) -> acyl carrier protein + 3-Oxohexadecanoyl-[acyl-carrier protein] + CO2 in the cytosol. 3-oxoacyl-[acyl-carrier-protein] synthase (n-C16:0) (EC 2.3.1.86), encoded by 585517.3.peg.896 and 585517.3.peg.900.
- H+ + NADPH + 3-Oxohexadecanoyl-[acyl-carrier protein] <-> R-3-hydroxypalmitoyl-[acyl-carrier protein] + NADP+ in the cytosol. 3-oxoacyl-[acyl-carrier-protein] reductase (n-C16:0) (EC 1.1.1.100, 2.3.1.-, 2.3.1.85), encoded by 585517.3.peg.897.
- R-3-hydroxypalmitoyl-[acyl-carrier protein] -> H2O + trans-Hexadec-2-enoyl-[acyl-carrier protein] in the cytosol. 3-hydroxyacyl-[acyl-carrier-protein] dehydratase (n-C16:0) (EC 2.3.1.-, 2.3.1.85, 2.3.1.86), encoded by 585517.3.peg.894 or 585517.3.peg.902.
- H+ + NADH + trans-Hexadec-2-enoyl-[acyl-carrier protein] -> NAD+ + Palmitoyl-ACP (n-C16:0ACP) in the cytosol. enoyl-[acyl-carrier-protein] reductase (NADH) (n-C16:0) (EC 1.3.1.9), encoded by 585517.3.peg.890.
- H+ + Malonyl-[acyl-carrier protein] + Palmitoyl-ACP (n-C16:0ACP) -> acyl carrier protein + 3-Oxooctadecanoyl-[acyl-carrier protein] + CO2 in the cytosol. 3-oxoacyl-[acyl-carrier-protein] synthase (n-C18:0) (EC 2.3.1.41), encoded by 585517.3.peg.896 and 585517.3.peg.900.
- H+ + NADPH + 3-Oxooctadecanoyl-[acyl-carrier protein] <-> (R)-3-Hydroxyoctadecanoyl-[acyl-carrier protein] + NADP+ in the cytosol. 3-oxoacyl-[acyl-carrier-protein] reductase (n-C18:0) (EC 1.1.1.100), encoded by 585517.3.peg.897.
- (R)-3-Hydroxyoctadecanoyl-[acyl-carrier protein] -> H2O + trans-octadec-2-enoyl-[acyl-carrier protein] in the cytosol. 3-hydroxyacyl-[acyl-carrier-protein] dehydratase (n-C18:0) (EC 2.3.1.-, 4.2.1.-, 4.2.1.61), encoded by 585517.3.peg.894 or 585517.3.peg.902.
- H+ + NADH + trans-octadec-2-enoyl-[acyl-carrier protein] -> NAD+ + Octadecanoyl-ACP (n-C18:0ACP) in the cytosol. enoyl-[acyl-carrier-protein] reductase (NADH) (n-C18:0) (EC 1.3.1.9), encoded by 585517.3.peg.890.
- 2 H+ + NADPH + Malonyl-[acyl-carrier protein] + Myristoyl-ACP (n-C14:0ACP) -> acyl carrier protein + R-3-hydroxypalmitoyl-[acyl-carrier protein] + NADP+ + CO2 in the cytosol. 3-hydroxy-palmetoyl-ACP synthesis, no gene assigned.
- H+ + Malonyl-[acyl-carrier protein] + 3-methylbutanoyl-ACP,isovaleryl-ACP -> acyl carrier protein + 5-methyl-3-oxo-hexanoyl-ACP + CO2 in the cytosol. 3-methylbutanoyl-ACPmalonyl-[acyl-carrier-protein] C-acyltransferase (decarboxylating), encoded by 585517.3.peg.896 and 585517.3.peg.900.
- H+ + NADPH + 5-methyl-3-oxo-hexanoyl-ACP <-> 5-methyl-3-hydroxy-hexanoyl-ACP + NADP+ in the cytosol. 5-methyl-3-oxo-hexanoyl-ACPNADP+ oxidoreductase, encoded by 585517.3.peg.897.
- 5-methyl-3-hydroxy-hexanoyl-ACP -> H2O + 5-methyl-trans-hex-2-enoyl-ACP in the cytosol. 5-methyl-3-hydroxy-hexanoyl-ACP hydro-lyase, encoded by 585517.3.peg.894 or 585517.3.peg.902.
- H+ + NADH + 5-methyl-trans-hex-2-enoyl-ACP -> NAD+ + 5-methyl-hexanoyl-ACP in the cytosol. 5-methyl-trans-hex-2-enoyl-ACPNAD+ oxidoreductase (A-specific), encoded by 585517.3.peg.890.
- H+ + Malonyl-[acyl-carrier protein] + 5-methyl-hexanoyl-ACP -> acyl carrier protein + 7-methyl-3-oxo-octanoyl-ACP + CO2 in the cytosol. 5-methyl-hexanoyl-ACPmalonyl-[acyl-carrier-protein] C-acyltransferase (decarboxylating), encoded by 585517.3.peg.896 and 585517.3.peg.900.
- H+ + NADPH + 7-methyl-3-oxo-octanoyl-ACP <-> 7-methyl-3-hydroxy-octanoyl-ACP + NADP+ in the cytosol. 7-methyl-3-oxo-octanoyl-ACPNADP+ oxidoreductase, encoded by 585517.3.peg.897.
- 7-methyl-3-hydroxy-octanoyl-ACP -> H2O + 7-methyl-trans-oct-2-enoyl-ACP in the cytosol. 7-methyl-3-hydroxy-octanoyl-ACP hydro-lyase, encoded by 585517.3.peg.894 or 585517.3.peg.902.
- H+ + NADH + 7-methyl-trans-oct-2-enoyl-ACP -> NAD+ + 7-methyl-octanoyl-ACP in the cytosol. 7-methyl-trans-oct-2-enoyl-ACPNAD+ oxidoreductase (A-specific), encoded by 585517.3.peg.890.
- H+ + Malonyl-[acyl-carrier protein] + 7-methyl-octanoyl-ACP -> acyl carrier protein + 9-methyl-3-oxo-decanoyl-ACP + CO2 in the cytosol. 7-methyl-octanoyl-ACPmalonyl-[acyl-carrier-protein] C-acyltransferase (decarboxylating), encoded by 585517.3.peg.896 and 585517.3.peg.900.
- H+ + NADPH + 9-methyl-3-oxo-decanoyl-ACP <-> 9-methyl-3-hydroxy-decanoyl-ACP + NADP+ in the cytosol. 9-methyl-3-oxo-decanoyl-ACPNADP+ oxidoreductase, encoded by 585517.3.peg.897.
- 9-methyl-3-hydroxy-decanoyl-ACP -> H2O + 9-methyl-trans-dec-2-enoyl-ACP in the cytosol. 9-methyl-3-hydroxy-decanoyl-ACP hydro-lyase, encoded by 585517.3.peg.894 or 585517.3.peg.902.
- H+ + NADH + 9-methyl-trans-dec-2-enoyl-ACP -> NAD+ + 9-methyl-decanoyl-ACP in the cytosol. 9-methyl-trans-dec-2-enoyl-ACPNAD+ oxidoreductase (A-specific), encoded by 585517.3.peg.890.
- H+ + Malonyl-[acyl-carrier protein] + 9-methyl-decanoyl-ACP -> acyl carrier protein + 11-methyl-3-oxo-dodecanoyl-ACP + CO2 in the cytosol. 9-methyl-decanoyl-ACPmalonyl-[acyl-carrier-protein] C-acyltransferase (decarboxylating), encoded by 585517.3.peg.896 and 585517.3.peg.900.
- H+ + NADPH + 11-methyl-3-oxo-dodecanoyl-ACP <-> 11-methyl-3-hydroxy-dodecanoyl-ACP + NADP+ in the cytosol. 11-methyl-3-oxo-dodecanoyl-ACPNADP+ oxidoreductase, encoded by 585517.3.peg.897.
- 11-methyl-3-hydroxy-dodecanoyl-ACP -> H2O + 11-methyl-trans-dodec-2-enoyl-ACP in the cytosol. 11-methyl-3-hydroxy-dodecanoyl-ACP hydro-lyase, encoded by 585517.3.peg.894 or 585517.3.peg.902.
- H+ + NADH + 11-methyl-trans-dodec-2-enoyl-ACP -> NAD+ + 11-methyl-dodecanoyl-ACP in the cytosol. 11-methyl-trans-dodec-2-enoyl-ACPNAD+ oxidoreductase (A-specific), encoded by 585517.3.peg.890.
- H+ + Malonyl-[acyl-carrier protein] + 11-methyl-dodecanoyl-ACP -> acyl carrier protein + 13-methyl-3-oxo-tetra-decanoyl-ACP + CO2 in the cytosol. 11-methyl-dodecanoyl-ACPmalonyl-[acyl-carrier-protein] C-acyltransferase (decarboxylating), encoded by 585517.3.peg.896 and 585517.3.peg.900.
- H+ + NADPH + 13-methyl-3-oxo-tetra-decanoyl-ACP <-> 13-methyl-3-hydroxy-tetra-decanoyl-ACP + NADP+ in the cytosol. 13-methyl-3-oxo-tetra-decanoyl-ACPNADP+ oxidoreductase, encoded by 585517.3.peg.897.
- 13-methyl-3-hydroxy-tetra-decanoyl-ACP -> H2O + 13-methyl-trans-tetra-dec-2-enoyl-ACP in the cytosol. 13-methyl-3-hydroxy-tetra-decanoyl-ACP hydro-lyase, encoded by 585517.3.peg.894 or 585517.3.peg.902.
- H+ + NADH + 13-methyl-trans-tetra-dec-2-enoyl-ACP -> NAD+ + 13-methyl-tetra-decanoyl-ACP in the cytosol. 13-methyl-trans-tetra-dec-2-enoyl-ACPNAD+ oxidoreductase (A-specific), encoded by 585517.3.peg.890.
- H+ + Malonyl-[acyl-carrier protein] + 13-methyl-tetra-decanoyl-ACP -> acyl carrier protein + 15-methyl-3-oxo-hexa-decanoyl-ACP + CO2 in the cytosol. 13-methyl-tetra-decanoyl-ACPmalonyl-[acyl-carrier-protein] C-acyltransferase (decarboxylating), encoded by 585517.3.peg.896 and 585517.3.peg.900.
- H+ + NADPH + 15-methyl-3-oxo-hexa-decanoyl-ACP <-> 15-methyl-3-hydroxy-hexa-decanoyl-ACP + NADP+ in the cytosol. 15-methyl-3-oxo-hexa-decanoyl-ACPNADP+ oxidoreductase, encoded by 585517.3.peg.897.
- 15-methyl-3-hydroxy-hexa-decanoyl-ACP -> H2O + 15-methyl-trans-hexa-dec-2-enoyl-ACP in the cytosol. 15-methyl-3-hydroxy-hexa-decanoyl-ACP hydro-lyase, encoded by 585517.3.peg.894 or 585517.3.peg.902.
- H+ + NADH + 15-methyl-trans-hexa-dec-2-enoyl-ACP -> NAD+ + 15-methyl-hexa-decanoyl-ACP in the cytosol. 15-methyl-trans-hexa-dec-2-enoyl-ACPNAD+ oxidoreductase (A-specific), encoded by 585517.3.peg.890.
- H+ + 2-methylbutanoyl-ACP,2-methylbutyryl-ACP + Malonyl-[acyl-carrier protein] -> acyl carrier protein + 4-methyl-3-oxo-hexanoyl-ACP + CO2 in the cytosol. 4-methyl-3-oxo-hexanoyl-ACPmalonyl-[acyl-carrier-protein] C-acyltransferase (decarboxylating), encoded by 585517.3.peg.896 and 585517.3.peg.900.
- H+ + NADPH + 4-methyl-3-oxo-hexanoyl-ACP <-> 4-methyl-3-hydroxy-hexanoyl-ACP + NADP+ in the cytosol. 4-methyl-3-oxo-hexanoyl-ACPNADP+ oxidoreductase, encoded by 585517.3.peg.897.
- 4-methyl-3-hydroxy-hexanoyl-ACP -> H2O + 4-methyl-trans-hex-2-enoyl-ACP in the cytosol. 4-methyl-3-hydroxy-hexanoyl-ACP hydro-lyase, encoded by 585517.3.peg.894 or 585517.3.peg.902.
- H+ + NADH + 4-methyl-trans-hex-2-enoyl-ACP -> NAD+ + 4-methyl-hexanoyl-ACP in the cytosol. 4-methyl-trans-hex-2-enoyl-ACPNAD+ oxidoreductase (A-specific), encoded by 585517.3.peg.890.
- H+ + Malonyl-[acyl-carrier protein] + 4-methyl-hexanoyl-ACP -> acyl carrier protein + 6-methyl-3-oxo-octanoyl-ACP + CO2 in the cytosol. 4-methyl-hexanoyl-ACPmalonyl-[acyl-carrier-protein] C-acyltransferase (decarboxylating), encoded by 585517.3.peg.896 and 585517.3.peg.900.
- H+ + NADPH + 6-methyl-3-oxo-octanoyl-ACP <-> 6-methyl-3-hydroxy-octanoyl-ACP + NADP+ in the cytosol. 6-methyl-3-oxo-octanoyl-ACPNADP+ oxidoreductase, encoded by 585517.3.peg.897.
- 6-methyl-3-hydroxy-octanoyl-ACP -> H2O + 6-methyl-trans-oct-2-enoyl-ACP in the cytosol. 6-methyl-3-hydroxy-octanoyl-ACP hydro-lyase, encoded by 585517.3.peg.894 or 585517.3.peg.902.
- H+ + NADH + 6-methyl-trans-oct-2-enoyl-ACP -> NAD+ + 6-methyl-octanoyl-ACP in the cytosol. 6-methyl-trans-oct-2-enoyl-ACPNAD+ oxidoreductase (A-specific), encoded by 585517.3.peg.890.
- H+ + Malonyl-[acyl-carrier protein] + 6-methyl-octanoyl-ACP -> acyl carrier protein + 8-methyl-3-oxo-decanoyl-ACP + CO2 in the cytosol. 6-methyl-octanoyl-ACPmalonyl-[acyl-carrier-protein] C-acyltransferase (decarboxylating), encoded by 585517.3.peg.896 and 585517.3.peg.900.
- H+ + NADPH + 8-methyl-3-oxo-decanoyl-ACP <-> 8-methyl-3-hydroxy-decanoyl-ACP + NADP+ in the cytosol. 8-methyl-3-oxo-decanoyl-ACPNADP+ oxidoreductase, encoded by 585517.3.peg.897.
- 8-methyl-3-hydroxy-decanoyl-ACP -> H2O + 8-methyl-trans-dec-2-enoyl-ACP in the cytosol. 8-methyl-3-hydroxy-decanoyl-ACP hydro-lyase, encoded by 585517.3.peg.894 or 585517.3.peg.902.
- H+ + NADH + 8-methyl-trans-dec-2-enoyl-ACP -> NAD+ + 8-methyl-decanoyl-ACP in the cytosol. 8-methyl-trans-dec-2-enoyl-ACPNAD+ oxidoreductase (A-specific), encoded by 585517.3.peg.890.
- H+ + Malonyl-[acyl-carrier protein] + 8-methyl-decanoyl-ACP -> acyl carrier protein + 10-methyl-3-oxo-dodecanoyl-ACP + CO2 in the cytosol. 8-methyl-decanoyl-ACPmalonyl-[acyl-carrier-protein] C-acyltransferase (decarboxylating), encoded by 585517.3.peg.896 and 585517.3.peg.900.
- H+ + NADPH + 10-methyl-3-oxo-dodecanoyl-ACP <-> 10-methyl-3-hydroxy-dodecanoyl-ACP + NADP+ in the cytosol. 10-methyl-3-oxo-dodecanoyl-ACPNADP+ oxidoreductase, encoded by 585517.3.peg.897.
- 10-methyl-3-hydroxy-dodecanoyl-ACP -> H2O + 10-methyl-trans-dodec-2-enoyl-ACP in the cytosol. 10-methyl-3-hydroxy-dodecanoyl-ACP hydro-lyase, encoded by 585517.3.peg.894 or 585517.3.peg.902.
- H+ + NADH + 10-methyl-trans-dodec-2-enoyl-ACP -> NAD+ + 10-methyl-dodecanoyl-ACP in the cytosol. 10-methyl-trans-dodec-2-enoyl-ACPNAD+ oxidoreductase (A-specific), encoded by 585517.3.peg.890.
- H+ + Malonyl-[acyl-carrier protein] + 10-methyl-dodecanoyl-ACP -> acyl carrier protein + 12-methyl-3-oxo-tetra-decanoyl-ACP + CO2 in the cytosol. 10-methyl-dodecanoyl-ACPmalonyl-[acyl-carrier-protein] C-acyltransferase (decarboxylating), encoded by 585517.3.peg.896 and 585517.3.peg.900.
- H+ + NADPH + 12-methyl-3-oxo-tetra-decanoyl-ACP <-> 12-methyl-3-hydroxy-tetra-decanoyl-ACP + NADP+ in the cytosol. 12-methyl-3-oxo-tetra-decanoyl-ACPNADP+ oxidoreductase, encoded by 585517.3.peg.897.
- 12-methyl-3-hydroxy-tetra-decanoyl-ACP -> H2O + 12-methyl-trans-tetra-dec-2-enoyl-ACP in the cytosol. 12-methyl-3-hydroxy-tetra-decanoyl-ACP hydro-lyase, encoded by 585517.3.peg.894 or 585517.3.peg.902.
- H+ + NADH + 12-methyl-trans-tetra-dec-2-enoyl-ACP -> NAD+ + 12-methyl-tetra-decanoyl-ACP in the cytosol. 12-methyl-trans-tetra-dec-2-enoyl-ACPNAD+ oxidoreductase (A-specific), encoded by 585517.3.peg.890.
- H+ + Malonyl-[acyl-carrier protein] + 12-methyl-tetra-decanoyl-ACP -> acyl carrier protein + 14-methyl-3-oxo-hexa-decanoyl-ACP + CO2 in the cytosol. 12-methyl-tetra-decanoyl-ACPmalonyl-[acyl-carrier-protein] C-acyltransferase (decarboxylating), encoded by 585517.3.peg.896 and 585517.3.peg.900.
- H+ + NADPH + 14-methyl-3-oxo-hexa-decanoyl-ACP <-> 14-methyl-3-hydroxy-hexa-decanoyl-ACP + NADP+ in the cytosol. 14-methyl-3-oxo-hexa-decanoyl-ACPNADP+ oxidoreductase, encoded by 585517.3.peg.897.
- 14-methyl-3-hydroxy-hexa-decanoyl-ACP -> H2O + 14-methyl-trans-hexa-dec-2-enoyl-ACP in the cytosol. 14-methyl-3-hydroxy-hexa-decanoyl-ACP hydro-lyase, encoded by 585517.3.peg.894 or 585517.3.peg.902.
- H+ + NADH + 14-methyl-trans-hexa-dec-2-enoyl-ACP -> NAD+ + 14-methyl-hexa-decanoyl-ACP in the cytosol. 14-methyl-trans-hexa-dec-2-enoyl-ACPNAD+ oxidoreductase (A-specific), encoded by 585517.3.peg.890.
- H+ + NADH + Acetoacetyl-CoA <-> NAD+ + (S)-3-hydroxybutanoyl-CoA(4-) in the cytosol. 3-hydroxyacyl-CoA dehydrogenase (acetoacetyl-CoA) (EC 1.1.1.35), encoded by 585517.3.peg.506.
- H+ + NADH + 3-Oxohexanoyl-CoA <-> NAD+ + (S)-3-Hydroxyhexanoyl-CoA in the cytosol. 3-hydroxyacyl-CoA dehydrogenase (3-oxohexanoyl-CoA) (EC 1.1.1.211, 1.1.1.35), encoded by 585517.3.peg.506.
- H+ + NADH + 3-Oxooctanoyl-CoA <-> NAD+ + (S)-3-Hydroxyoctanoyl-CoA in the cytosol. 3-hydroxyacyl-CoA dehydrogenase (3-oxooctanoyl-CoA) (EC 1.1.1.211, 1.1.1.35), encoded by 585517.3.peg.506.
- H+ + NADH + 3-Oxodecanoyl-CoA <-> NAD+ + (S)-3-Hydroxydecanoyl-CoA in the cytosol. 3-hydroxyacyl-CoA dehydrogenase (3-oxodecanoyl-CoA) (EC 1.1.1.211, 1.1.1.35), encoded by 585517.3.peg.506.
- H+ + NADH + 3-Oxododecanoyl-CoA <-> NAD+ + (S)-3-Hydroxydodecanoyl-CoA in the cytosol. 3-hydroxyacyl-CoA dehydrogenase (3-oxododecanoyl-CoA) (EC 1.1.1.211, 1.1.1.35), encoded by 585517.3.peg.506.
- H+ + NADH + 3-Oxotetradecanoyl-CoA <-> NAD+ + (S)-3-Hydroxytetradecanoyl-CoA in the cytosol. 3-hydroxyacyl-CoA dehydrogenase (3-oxotetradecanoyl-CoA) (EC 1.1.1.211, 1.1.1.35), encoded by 585517.3.peg.506.
- H+ + NADH + 3-oxopalmitoyl-CoA(4-) <-> NAD+ + (S)-3-Hydroxyhexadecanoyl-CoA in the cytosol. 3-hydroxyacyl-CoA dehydrogenase (3-oxohexadecanoyl-CoA) (EC 1.1.1.211, 1.1.1.35), encoded by 585517.3.peg.506.
- NAD+ + (2S,3S)-3-hydroxy-2-methylbutanoyl-CoA(4-) <-> H+ + NADH + 2-methylacetoacetyl-CoA(4-) in the cytosol. 3-hydroxyacyl-CoA dehydrogenase (2-Methylacetoacetyl-CoA) (EC 1.1.1.178, 1.1.1.35), encoded by 585517.3.peg.506.
- NAD+ + (3S)-3-Hydroxyadipyl-CoA -> H+ + NADH + 3-Oxoadipyl-CoA in the cytosol. 3-hydroxyadipyl-CoA dehydrogenase (NADH) (EC 1.1.1.157, 1.1.1.35), encoded by 585517.3.peg.506.
- H+ + Malonyl-[acyl-carrier protein] + Acetyl-ACP -> acyl carrier protein + Acetoacetyl-ACP + CO2 in the cytosol. beta-ketoacyl-ACP synthase (EC 2.3.1.-, 2.3.1.179, 2.3.1.180), encoded by 585517.3.peg.896 and 585517.3.peg.900.
- H+ + NADPH + Acetoacetyl-ACP <-> (3R)-3-Hydroxyacyl-[acyl-carrier protein] + NADP+ in the cytosol. 3-oxoacyl-[acyl-carrier-protein] reductase (n-C4:0) (EC 1.1.1.100), encoded by 585517.3.peg.897.
- (3R)-3-Hydroxyacyl-[acyl-carrier protein] -> H2O + But-2-enoyl-[acyl-carrier protein] in the cytosol. 3-hydroxyacyl-[acyl-carrier-protein] dehydratase (n-C4:0) (EC 4.2.1.58), encoded by 585517.3.peg.894 or 585517.3.peg.902.
- H+ + NADH + But-2-enoyl-[acyl-carrier protein] -> NAD+ + Butyryl-ACP (n-C4:0ACP) in the cytosol. enoyl-[acyl-carrier-protein] reductase (NADH) (n-C4:0) (EC 2.3.1.-), encoded by 585517.3.peg.890.
- H+ + Malonyl-[acyl-carrier protein] + Butyryl-ACP (n-C4:0ACP) -> acyl carrier protein + 3-Oxohexanoyl-[acyl-carrier protein] + CO2 in the cytosol. 3-oxoacyl-[acyl-carrier-protein] synthase (n-C6:0) (EC 2.3.1.86), encoded by 585517.3.peg.896 and 585517.3.peg.900.
- H+ + NADPH + 3-Oxohexanoyl-[acyl-carrier protein] <-> (R)-3-Hydroxyhexanoyl-[acyl-carrier protein] + NADP+ in the cytosol. 3-oxoacyl-[acyl-carrier-protein] reductase (n-C6:0) (EC 1.1.1.100, 2.3.1.-, 2.3.1.85), encoded by 585517.3.peg.897.
- (R)-3-Hydroxyhexanoyl-[acyl-carrier protein] -> H2O + trans-Hex-2-enoyl-[acyl-carrier protein] in the cytosol. 3-hydroxyacyl-[acyl-carrier-protein] dehydratase (n-C6:0) (EC 2.3.1.-, 2.3.1.85, 2.3.1.86), encoded by 585517.3.peg.894 or 585517.3.peg.902.
- H+ + NADH + trans-Hex-2-enoyl-[acyl-carrier protein] -> NAD+ + Hexanoyl-ACP (n-C6:0ACP) in the cytosol. enoyl-[acyl-carrier-protein] reductase (NADH) (n-C6:0) (EC 2.3.1.-), encoded by 585517.3.peg.890.
- H+ + Malonyl-[acyl-carrier protein] + Hexanoyl-ACP (n-C6:0ACP) -> acyl carrier protein + 3-Oxooctanoyl-[acyl-carrier protein] + CO2 in the cytosol. 3-oxoacyl-[acyl-carrier-protein] synthase (n-C8:0) (EC 2.3.1.86), encoded by 585517.3.peg.896 and 585517.3.peg.900.
- H+ + NADPH + 3-Oxooctanoyl-[acyl-carrier protein] <-> (R)-3-Hydroxyoctanoyl-[acyl-carrier protein] + NADP+ in the cytosol. 3-oxoacyl-[acyl-carrier-protein] reductase (n-C8:0) (EC 1.1.1.100, 2.3.1.-, 2.3.1.85), encoded by 585517.3.peg.897.
- (R)-3-Hydroxyoctanoyl-[acyl-carrier protein] -> H2O + trans-Oct-2-enoyl-[acyl-carrier protein] in the cytosol. 3-hydroxyacyl-[acyl-carrier-protein] dehydratase (n-C8:0) (EC 2.3.1.-, 2.3.1.85, 2.3.1.86), encoded by 585517.3.peg.894 or 585517.3.peg.902.
- H+ + NADH + trans-Oct-2-enoyl-[acyl-carrier protein] -> NAD+ + Octanoyl-ACP (n-C8:0ACP) in the cytosol. enoyl-[acyl-carrier-protein] reductase (NADH) (n-C8:0) (EC 2.3.1.-), encoded by 585517.3.peg.890.
- H+ + Malonyl-[acyl-carrier protein] + Octanoyl-ACP (n-C8:0ACP) -> acyl carrier protein + 3-Oxodecanoyl-[acyl-carrier protein] + CO2 in the cytosol. 3-oxoacyl-[acyl-carrier-protein] synthase (n-C10:0) (EC 2.3.1.86), encoded by 585517.3.peg.896 and 585517.3.peg.900.
- H+ + 3-Oxodecanoyl-[acyl-carrier protein] + NADPH <-> (R)-3-Hydroxydecanoyl-[acyl-carrier protein] + NADP+ in the cytosol. 3-oxoacyl-[acyl-carrier-protein] reductase (n-C10:0) (EC 1.1.1.100, 2.3.1.-, 2.3.1.85), encoded by 585517.3.peg.897.
- (R)-3-Hydroxydecanoyl-[acyl-carrier protein] -> H2O + trans-Dec-2-enoyl-[acyl-carrier protein] in the cytosol. 3-hydroxyacyl-[acyl-carrier-protein] dehydratase (n-C10:0) (EC 2.3.1.-, 2.3.1.85, 2.3.1.86), encoded by 585517.3.peg.894 or 585517.3.peg.902.
- H+ + NADH + trans-Dec-2-enoyl-[acyl-carrier protein] -> NAD+ + Decanoyl-ACP (n-C10:0ACP) in the cytosol. enoyl-[acyl-carrier-protein] reductase (NADH) (n-C10:0) (EC 2.3.1.-), encoded by 585517.3.peg.890.
- H+ + Malonyl-[acyl-carrier protein] + Decanoyl-ACP (n-C10:0ACP) -> acyl carrier protein + 3-Oxododecanoyl-[acyl-carrier protein] + CO2 in the cytosol. 3-oxoacyl-[acyl-carrier-protein] synthase (n-C12:0) (EC 2.3.1.86), encoded by 585517.3.peg.896 and 585517.3.peg.900.
- H+ + NADPH + 3-Oxododecanoyl-[acyl-carrier protein] <-> (R)-3-Hydroxydodecanoyl-[acyl-carrier protein] + NADP+ in the cytosol. 3-oxoacyl-[acyl-carrier-protein] reductase (n-C12:0) (EC 1.1.1.100, 2.3.1.-, 2.3.1.85), encoded by 585517.3.peg.897.
- (R)-3-Hydroxydodecanoyl-[acyl-carrier protein] -> H2O + trans-Dodec-2-enoyl-[acyl-carrier protein] in the cytosol. 3-hydroxyacyl-[acyl-carrier-protein] dehydratase (n-C12:0) (EC 2.3.1.-, 2.3.1.85, 2.3.1.86), encoded by 585517.3.peg.894 or 585517.3.peg.902.
- H+ + NADH + trans-Dodec-2-enoyl-[acyl-carrier protein] -> NAD+ + Dodecanoyl-ACP (n-C12:0ACP) in the cytosol. enoyl-[acyl-carrier-protein] reductase (NADH) (n-C12:0) (EC 2.3.1.-), encoded by 585517.3.peg.890.